AGORA 1.03 Escherichia coli str. K-12 substr. MG1655: Alanine and aspartate metabolism
Organism: Escherichia coli str. K-12 substr. MG1655
10 reactions and 17 genes.

- L-alanine ⇌ D-alanine in the cytosol. Alanine Racemase (EC 5.1.1.1), encoded by 511145.12.peg.1235 or 511145.12.peg.4171.
- 2 D-alanine + ATP → ADP + D-Alanyl-D-alanine + H+ + phosphate in the cytosol. D-alanine--D-alanine ligase (EC 6.3.2.4), encoded by 511145.12.peg.393 or 511145.12.peg.96.
- D-alanine + FAD + H2O → FADH2 + Ammonium + pyruvate in the cytosol. D-Amino acid dehydrogenase (EC 1.4.99.1), encoded by 511145.12.peg.1234.
- N(omega)-(L-Arginino)succinate ⇌ L-argininium(1+) + Fumarate in the cytosol. Argininosuccinate Lyase (EC 4.3.2.1), encoded by 511145.12.peg.1178 or 511145.12.peg.4081.
- L-aspartate(1-) + ATP + L-citrulline ⇌ AMP + N(omega)-(L-Arginino)succinate + H+ + Diphosphate in the cytosol. argininosuccinate synthase, reversible, encoded by 511145.12.peg.3266.
- L-aspartate(1-) + ATP + L-glutamine + H2O → AMP + L-asparagine + L-glutamate(1-) + H+ + Diphosphate in the cytosol. Asparagine Synthase (Glutamine-Hydrolysing) (EC 6.3.5.4), encoded by 511145.12.peg.697.
- L-asparagine + H2O → L-aspartate(1-) + Ammonium in the cytosol. L-Asparagine Amidohydrolase / Cyanoamino Acid Metabolism / Nitrogen Metabolism Ec:3.5.1.1 Ec:3.5.1.38, encoded by 511145.12.peg.1840 or 511145.12.peg.3051.
- L-aspartate(1-) + ATP + Ammonium → AMP + L-asparagine + H+ + Diphosphate in the cytosol. asparagine synthetase (EC 6.3.1.1, 6.3.5.4), encoded by 511145.12.peg.3869.
- L-aspartate(1-) → Fumarate + Ammonium in the cytosol. L-aspartase (EC 4.3.1.1), encoded by 511145.12.peg.1 or 511145.12.peg.4060 or 511145.12.peg.4137 or 511145.12.peg.4270.
- 2-Oxoglutarate + L-aspartate(1-) ⇌ L-glutamate(1-) + Oxaloacetate in the cytosol. Aspartate Transaminase (EC 2.6.1.1), encoded by 511145.12.peg.959.